One subsystem of Model Exported from COBRA Toolbox (emilpaulitz/PCM), a genome-scale metabolic model of an organism or community that the file does not name: 5926 reactions and 125 genes (part 170 of 225).

4641. photosystem II, EC 1.10.3.9
   2 H2O, water [chloroplast] + 4 H+, proton [chloroplast] + 4 Photon [chloroplast] + 2 Plastoquinone-9 [chloroplast] + 0.00847227 prot_G00024 [chloroplast] + 0.00585607 prot_G00137 [chloroplast] + 0.00852701 prot_G00232 [chloroplast] + 0.0043989 prot_G00284 [chloroplast] + 0.00411388 prot_G00503 [chloroplast] + 0.00354605 prot_G00579 [chloroplast] + 0.0105973 prot_G00800 [chloroplast] + 0.00334461 prot_G00816 [chloroplast] + 0.00747528 prot_G01199 [chloroplast] + 0.0118793 prot_G01589 [chloroplast] + 0.0033811 prot_G01636 [chloroplast] + 0.0266649 prot_G01698 [chloroplast] + 0.0167511 prot_G01767 [chloroplast] + 0.0144323 prot_P56761 [chloroplast] + 0.00342562 prot_P56779 [chloroplast] + 0.00150243 prot_P56781 [chloroplast] + 0.0025454 prot_P56782 [chloroplast] + 0.00239724 prot_P56790 [chloroplast] + 0.00163125 prot_P60129 [chloroplast] + 0.00139477 prot_P61839 [chloroplast] + 0.00161446 prot_P62095 [chloroplast] + 0.00152104 prot_P62100 [chloroplast] + 0.00138054 prot_P62109 [chloroplast] + 0.00172321 prot_P62113 [chloroplast] -> O2, oxygen [chloroplast] + 4 H+, proton [thylakoidLumen] + 2 Plastoquinol-9 [chloroplast]
   Genes: ATTanz_1_CG10300 and ATTanz_1_CG10540 and ATTanz_1_CG11040 and ATTanz_1_CG11350 and ATTanz_1_1G15490 and ATTanz_1_1G42390 and ATTanz_1_1G59910 and ATTanz_1_1G70640 and ATTanz_1_2G14190 and ATTanz_1_2G29960 and ATTanz_1_3G30260 and ATTanz_1_3G46540 and ATTanz_1_4G14150 and AtCg00070 and AtCg00080 and AtCg00220 and AtCg00270 and AtCg00300 and AtCg00550 and AtCg00560 and AtCg00570 and AtCg00580 and AtCg00690 and AtCg00700
   KEGG R09503; MetaNetX MNXR112923

4642. photosystem II, EC 1.10.3.9
   2 H2O, water [chloroplast] + 4 H+, proton [chloroplast] + 4 Photon [chloroplast] + 2 Plastoquinone-9 [chloroplast] + 0.00847227 prot_G00024 [chloroplast] + 0.00585607 prot_G00137 [chloroplast] + 0.00852701 prot_G00232 [chloroplast] + 0.0043989 prot_G00284 [chloroplast] + 0.00411388 prot_G00503 [chloroplast] + 0.00354605 prot_G00579 [chloroplast] + 0.0105973 prot_G00800 [chloroplast] + 0.00334461 prot_G00816 [chloroplast] + 0.00747528 prot_G01199 [chloroplast] + 0.0118793 prot_G01589 [chloroplast] + 0.0170967 prot_G01601 [chloroplast] + 0.0266649 prot_G01698 [chloroplast] + 0.0033811 prot_G01765 [chloroplast] + 0.0144323 prot_P56761 [chloroplast] + 0.00342562 prot_P56779 [chloroplast] + 0.00150243 prot_P56781 [chloroplast] + 0.0025454 prot_P56782 [chloroplast] + 0.00239724 prot_P56790 [chloroplast] + 0.00163125 prot_P60129 [chloroplast] + 0.00139477 prot_P61839 [chloroplast] + 0.00161446 prot_P62095 [chloroplast] + 0.00152104 prot_P62100 [chloroplast] + 0.00138054 prot_P62109 [chloroplast] + 0.00172321 prot_P62113 [chloroplast] -> O2, oxygen [chloroplast] + 4 H+, proton [thylakoidLumen] + 2 Plastoquinol-9 [chloroplast]
   Genes: ATTanz_1_CG10300 and ATTanz_1_CG10540 and ATTanz_1_CG11030 and ATTanz_1_CG11360 and ATTanz_1_1G15490 and ATTanz_1_1G42390 and ATTanz_1_1G59910 and ATTanz_1_1G70640 and ATTanz_1_2G14190 and ATTanz_1_2G29960 and ATTanz_1_3G30260 and ATTanz_1_3G46540 and ATTanz_1_4G14150 and AtCg00070 and AtCg00080 and AtCg00220 and AtCg00270 and AtCg00300 and AtCg00550 and AtCg00560 and AtCg00570 and AtCg00580 and AtCg00690 and AtCg00700
   KEGG R09503; MetaNetX MNXR112923

4643. photosystem II, EC 1.10.3.9
   2 H2O, water [chloroplast] + 4 H+, proton [chloroplast] + 4 Photon [chloroplast] + 2 Plastoquinone-9 [chloroplast] + 0.00847227 prot_G00024 [chloroplast] + 0.00585607 prot_G00137 [chloroplast] + 0.00852701 prot_G00232 [chloroplast] + 0.0043989 prot_G00284 [chloroplast] + 0.00411388 prot_G00503 [chloroplast] + 0.00354605 prot_G00579 [chloroplast] + 0.0105973 prot_G00800 [chloroplast] + 0.00334461 prot_G00816 [chloroplast] + 0.00747528 prot_G01199 [chloroplast] + 0.0033811 prot_G01568 [chloroplast] + 0.0118793 prot_G01589 [chloroplast] + 0.0266649 prot_G01698 [chloroplast] + 0.0170967 prot_G01731 [chloroplast] + 0.0144323 prot_P56761 [chloroplast] + 0.00342562 prot_P56779 [chloroplast] + 0.00150243 prot_P56781 [chloroplast] + 0.0025454 prot_P56782 [chloroplast] + 0.00239724 prot_P56790 [chloroplast] + 0.00163125 prot_P60129 [chloroplast] + 0.00139477 prot_P61839 [chloroplast] + 0.00161446 prot_P62095 [chloroplast] + 0.00152104 prot_P62100 [chloroplast] + 0.00138054 prot_P62109 [chloroplast] + 0.00172321 prot_P62113 [chloroplast] -> O2, oxygen [chloroplast] + 4 H+, proton [thylakoidLumen] + 2 Plastoquinol-9 [chloroplast]
   Genes: ATTanz_1_CG10300 and ATTanz_1_CG10540 and ATTanz_1_CG10940 and ATTanz_1_CG11450 and ATTanz_1_1G15490 and ATTanz_1_1G42390 and ATTanz_1_1G59910 and ATTanz_1_1G70640 and ATTanz_1_2G14190 and ATTanz_1_2G29960 and ATTanz_1_3G30260 and ATTanz_1_3G46540 and ATTanz_1_4G14150 and AtCg00070 and AtCg00080 and AtCg00220 and AtCg00270 and AtCg00300 and AtCg00550 and AtCg00560 and AtCg00570 and AtCg00580 and AtCg00690 and AtCg00700
   KEGG R09503; MetaNetX MNXR112923

4644. photosystem II, EC 1.10.3.9
   2 H2O, water [chloroplast] + 4 H+, proton [chloroplast] + 4 Photon [chloroplast] + 2 Plastoquinone-9 [chloroplast] + 0.00847227 prot_G00024 [chloroplast] + 0.00585607 prot_G00137 [chloroplast] + 0.00852701 prot_G00232 [chloroplast] + 0.0043989 prot_G00284 [chloroplast] + 0.00411388 prot_G00503 [chloroplast] + 0.00354605 prot_G00579 [chloroplast] + 0.0105973 prot_G00800 [chloroplast] + 0.00334461 prot_G00816 [chloroplast] + 0.00747528 prot_G01199 [chloroplast] + 0.0118793 prot_G01589 [chloroplast] + 0.0170967 prot_G01639 [chloroplast] + 0.0266649 prot_G01698 [chloroplast] + 0.0033811 prot_G01722 [chloroplast] + 0.0144323 prot_P56761 [chloroplast] + 0.00342562 prot_P56779 [chloroplast] + 0.00150243 prot_P56781 [chloroplast] + 0.0025454 prot_P56782 [chloroplast] + 0.00239724 prot_P56790 [chloroplast] + 0.00163125 prot_P60129 [chloroplast] + 0.00139477 prot_P61839 [chloroplast] + 0.00161446 prot_P62095 [chloroplast] + 0.00152104 prot_P62100 [chloroplast] + 0.00138054 prot_P62109 [chloroplast] + 0.00172321 prot_P62113 [chloroplast] -> O2, oxygen [chloroplast] + 4 H+, proton [thylakoidLumen] + 2 Plastoquinol-9 [chloroplast]
   Genes: ATTanz_1_CG10300 and ATTanz_1_CG10540 and ATTanz_1_CG10930 and ATTanz_1_CG11460 and ATTanz_1_1G15490 and ATTanz_1_1G42390 and ATTanz_1_1G59910 and ATTanz_1_1G70640 and ATTanz_1_2G14190 and ATTanz_1_2G29960 and ATTanz_1_3G30260 and ATTanz_1_3G46540 and ATTanz_1_4G14150 and AtCg00070 and AtCg00080 and AtCg00220 and AtCg00270 and AtCg00300 and AtCg00550 and AtCg00560 and AtCg00570 and AtCg00580 and AtCg00690 and AtCg00700
   KEGG R09503; MetaNetX MNXR112923

4645. photosystem II, EC 1.10.3.9
   2 H2O, water [chloroplast] + 4 H+, proton [chloroplast] + 4 Photon [chloroplast] + 2 Plastoquinone-9 [chloroplast] + 0.00847227 prot_G00024 [chloroplast] + 0.00585607 prot_G00137 [chloroplast] + 0.00852701 prot_G00232 [chloroplast] + 0.0043989 prot_G00284 [chloroplast] + 0.00411388 prot_G00503 [chloroplast] + 0.00354605 prot_G00579 [chloroplast] + 0.0105973 prot_G00800 [chloroplast] + 0.00334461 prot_G00816 [chloroplast] + 0.00747528 prot_G01199 [chloroplast] + 0.0118793 prot_G01589 [chloroplast] + 0.0170967 prot_G01639 [chloroplast] + 0.0033811 prot_G01684 [chloroplast] + 0.014829 prot_G01779 [chloroplast] + 0.0144323 prot_P56761 [chloroplast] + 0.00342562 prot_P56779 [chloroplast] + 0.00150243 prot_P56781 [chloroplast] + 0.0025454 prot_P56782 [chloroplast] + 0.00239724 prot_P56790 [chloroplast] + 0.00163125 prot_P60129 [chloroplast] + 0.00139477 prot_P61839 [chloroplast] + 0.00161446 prot_P62095 [chloroplast] + 0.00152104 prot_P62100 [chloroplast] + 0.00138054 prot_P62109 [chloroplast] + 0.00172321 prot_P62113 [chloroplast] -> O2, oxygen [chloroplast] + 4 H+, proton [thylakoidLumen] + 2 Plastoquinol-9 [chloroplast]
   Genes: ATTanz_1_CG10300 and ATTanz_1_CG10430 and ATTanz_1_CG10930 and ATTanz_1_CG11570 and ATTanz_1_1G15490 and ATTanz_1_1G42390 and ATTanz_1_1G59910 and ATTanz_1_1G70640 and ATTanz_1_2G14190 and ATTanz_1_2G29960 and ATTanz_1_3G30260 and ATTanz_1_3G46540 and ATTanz_1_4G14150 and AtCg00070 and AtCg00080 and AtCg00220 and AtCg00270 and AtCg00300 and AtCg00550 and AtCg00560 and AtCg00570 and AtCg00580 and AtCg00690 and AtCg00700
   KEGG R09503; MetaNetX MNXR112923

4646. photosystem II, EC 1.10.3.9
   2 H2O, water [chloroplast] + 4 H+, proton [chloroplast] + 4 Photon [chloroplast] + 2 Plastoquinone-9 [chloroplast] + 0.00847227 prot_G00024 [chloroplast] + 0.00585607 prot_G00137 [chloroplast] + 0.00852701 prot_G00232 [chloroplast] + 0.0043989 prot_G00284 [chloroplast] + 0.00411388 prot_G00503 [chloroplast] + 0.00354605 prot_G00579 [chloroplast] + 0.00334461 prot_G00816 [chloroplast] + 0.00721216 prot_G01079 [chloroplast] + 0.0106338 prot_G01365 [chloroplast] + 0.0033811 prot_G01684 [chloroplast] + 0.0118793 prot_G01726 [chloroplast] + 0.0167511 prot_G01767 [chloroplast] + 0.014829 prot_G01779 [chloroplast] + 0.0144323 prot_P56761 [chloroplast] + 0.00342562 prot_P56779 [chloroplast] + 0.00150243 prot_P56781 [chloroplast] + 0.0025454 prot_P56782 [chloroplast] + 0.00239724 prot_P56790 [chloroplast] + 0.00163125 prot_P60129 [chloroplast] + 0.00139477 prot_P61839 [chloroplast] + 0.00161446 prot_P62095 [chloroplast] + 0.00152104 prot_P62100 [chloroplast] + 0.00138054 prot_P62109 [chloroplast] + 0.00172321 prot_P62113 [chloroplast] -> O2, oxygen [chloroplast] + 4 H+, proton [thylakoidLumen] + 2 Plastoquinol-9 [chloroplast]
   Genes: ATTanz_1_CG10040 and ATTanz_1_CG10430 and ATTanz_1_CG11350 and ATTanz_1_CG11570 and ATTanz_1_1G15490 and ATTanz_1_1G42390 and ATTanz_1_1G59910 and ATTanz_1_1G70640 and ATTanz_1_2G14190 and ATTanz_1_2G29960 and ATTanz_1_3G30260 and ATTanz_1_4G28350 and ATTanz_1_5G66040 and AtCg00070 and AtCg00080 and AtCg00220 and AtCg00270 and AtCg00300 and AtCg00550 and AtCg00560 and AtCg00570 and AtCg00580 and AtCg00690 and AtCg00700
   KEGG R09503; MetaNetX MNXR112923

4647. photosystem II, EC 1.10.3.9
   2 H2O, water [chloroplast] + 4 H+, proton [chloroplast] + 4 Photon [chloroplast] + 2 Plastoquinone-9 [chloroplast] + 0.00847227 prot_G00024 [chloroplast] + 0.00585607 prot_G00137 [chloroplast] + 0.00852701 prot_G00232 [chloroplast] + 0.0043989 prot_G00284 [chloroplast] + 0.00411388 prot_G00503 [chloroplast] + 0.00354605 prot_G00579 [chloroplast] + 0.0105973 prot_G00800 [chloroplast] + 0.00334461 prot_G00816 [chloroplast] + 0.00747528 prot_G01199 [chloroplast] + 0.0170967 prot_G01639 [chloroplast] + 0.0033811 prot_G01684 [chloroplast] + 0.0266649 prot_G01698 [chloroplast] + 0.0118793 prot_G01706 [chloroplast] + 0.0144323 prot_P56761 [chloroplast] + 0.00342562 prot_P56779 [chloroplast] + 0.00150243 prot_P56781 [chloroplast] + 0.0025454 prot_P56782 [chloroplast] + 0.00239724 prot_P56790 [chloroplast] + 0.00163125 prot_P60129 [chloroplast] + 0.00139477 prot_P61839 [chloroplast] + 0.00161446 prot_P62095 [chloroplast] + 0.00152104 prot_P62100 [chloroplast] + 0.00138054 prot_P62109 [chloroplast] + 0.00172321 prot_P62113 [chloroplast] -> O2, oxygen [chloroplast] + 4 H+, proton [thylakoidLumen] + 2 Plastoquinol-9 [chloroplast]
   Genes: ATTanz_1_CG10190 and ATTanz_1_CG10540 and ATTanz_1_CG10930 and ATTanz_1_CG11570 and ATTanz_1_1G15490 and ATTanz_1_1G42390 and ATTanz_1_1G59910 and ATTanz_1_1G70640 and ATTanz_1_2G14190 and ATTanz_1_2G29960 and ATTanz_1_3G30260 and ATTanz_1_3G46540 and ATTanz_1_4G14150 and AtCg00070 and AtCg00080 and AtCg00220 and AtCg00270 and AtCg00300 and AtCg00550 and AtCg00560 and AtCg00570 and AtCg00580 and AtCg00690 and AtCg00700
   KEGG R09503; MetaNetX MNXR112923

4648. photosystem II, EC 1.10.3.9
   2 H2O, water [chloroplast] + 4 H+, proton [chloroplast] + 4 Photon [chloroplast] + 2 Plastoquinone-9 [chloroplast] + 0.00847227 prot_G00024 [chloroplast] + 0.00585607 prot_G00137 [chloroplast] + 0.00852701 prot_G00232 [chloroplast] + 0.0043989 prot_G00284 [chloroplast] + 0.00411388 prot_G00503 [chloroplast] + 0.00354605 prot_G00579 [chloroplast] + 0.0105973 prot_G00800 [chloroplast] + 0.00334461 prot_G00816 [chloroplast] + 0.00747528 prot_G01199 [chloroplast] + 0.0033811 prot_G01664 [chloroplast] + 0.0118793 prot_G01706 [chloroplast] + 0.0167511 prot_G01767 [chloroplast] + 0.014829 prot_G01779 [chloroplast] + 0.0144323 prot_P56761 [chloroplast] + 0.00342562 prot_P56779 [chloroplast] + 0.00150243 prot_P56781 [chloroplast] + 0.0025454 prot_P56782 [chloroplast] + 0.00239724 prot_P56790 [chloroplast] + 0.00163125 prot_P60129 [chloroplast] + 0.00139477 prot_P61839 [chloroplast] + 0.00161446 prot_P62095 [chloroplast] + 0.00152104 prot_P62100 [chloroplast] + 0.00138054 prot_P62109 [chloroplast] + 0.00172321 prot_P62113 [chloroplast] -> O2, oxygen [chloroplast] + 4 H+, proton [thylakoidLumen] + 2 Plastoquinol-9 [chloroplast]
   Genes: ATTanz_1_CG10190 and ATTanz_1_CG10430 and ATTanz_1_CG11260 and ATTanz_1_CG11350 and ATTanz_1_1G15490 and ATTanz_1_1G42390 and ATTanz_1_1G59910 and ATTanz_1_1G70640 and ATTanz_1_2G14190 and ATTanz_1_2G29960 and ATTanz_1_3G30260 and ATTanz_1_3G46540 and ATTanz_1_4G14150 and AtCg00070 and AtCg00080 and AtCg00220 and AtCg00270 and AtCg00300 and AtCg00550 and AtCg00560 and AtCg00570 and AtCg00580 and AtCg00690 and AtCg00700
   KEGG R09503; MetaNetX MNXR112923

4649. photosystem II, EC 1.10.3.9
   2 H2O, water [chloroplast] + 4 H+, proton [chloroplast] + 4 Photon [chloroplast] + 2 Plastoquinone-9 [chloroplast] + 0.00847227 prot_G00024 [chloroplast] + 0.00585607 prot_G00137 [chloroplast] + 0.00852701 prot_G00232 [chloroplast] + 0.0043989 prot_G00284 [chloroplast] + 0.00411388 prot_G00503 [chloroplast] + 0.00354605 prot_G00579 [chloroplast] + 0.0105973 prot_G00800 [chloroplast] + 0.00334461 prot_G00816 [chloroplast] + 0.00747528 prot_G01199 [chloroplast] + 0.0170967 prot_G01673 [chloroplast] + 0.0118793 prot_G01706 [chloroplast] + 0.0033811 prot_G01765 [chloroplast] + 0.014829 prot_G01779 [chloroplast] + 0.0144323 prot_P56761 [chloroplast] + 0.00342562 prot_P56779 [chloroplast] + 0.00150243 prot_P56781 [chloroplast] + 0.0025454 prot_P56782 [chloroplast] + 0.00239724 prot_P56790 [chloroplast] + 0.00163125 prot_P60129 [chloroplast] + 0.00139477 prot_P61839 [chloroplast] + 0.00161446 prot_P62095 [chloroplast] + 0.00152104 prot_P62100 [chloroplast] + 0.00138054 prot_P62109 [chloroplast] + 0.00172321 prot_P62113 [chloroplast] -> O2, oxygen [chloroplast] + 4 H+, proton [thylakoidLumen] + 2 Plastoquinol-9 [chloroplast]
   Genes: ATTanz_1_CG10190 and ATTanz_1_CG10430 and ATTanz_1_CG11250 and ATTanz_1_CG11360 and ATTanz_1_1G15490 and ATTanz_1_1G42390 and ATTanz_1_1G59910 and ATTanz_1_1G70640 and ATTanz_1_2G14190 and ATTanz_1_2G29960 and ATTanz_1_3G30260 and ATTanz_1_3G46540 and ATTanz_1_4G14150 and AtCg00070 and AtCg00080 and AtCg00220 and AtCg00270 and AtCg00300 and AtCg00550 and AtCg00560 and AtCg00570 and AtCg00580 and AtCg00690 and AtCg00700
   KEGG R09503; MetaNetX MNXR112923

4650. photosystem II, EC 1.10.3.9
   2 H2O, water [chloroplast] + 4 H+, proton [chloroplast] + 4 Photon [chloroplast] + 2 Plastoquinone-9 [chloroplast] + 0.00847227 prot_G00024 [chloroplast] + 0.00585607 prot_G00137 [chloroplast] + 0.00852701 prot_G00232 [chloroplast] + 0.0043989 prot_G00284 [chloroplast] + 0.00411388 prot_G00503 [chloroplast] + 0.00354605 prot_G00579 [chloroplast] + 0.0105973 prot_G00800 [chloroplast] + 0.00334461 prot_G00816 [chloroplast] + 0.00747528 prot_G01199 [chloroplast] + 0.0118793 prot_G01706 [chloroplast] + 0.0170967 prot_G01731 [chloroplast] + 0.0033811 prot_G01740 [chloroplast] + 0.014829 prot_G01779 [chloroplast] + 0.0144323 prot_P56761 [chloroplast] + 0.00342562 prot_P56779 [chloroplast] + 0.00150243 prot_P56781 [chloroplast] + 0.0025454 prot_P56782 [chloroplast] + 0.00239724 prot_P56790 [chloroplast] + 0.00163125 prot_P60129 [chloroplast] + 0.00139477 prot_P61839 [chloroplast] + 0.00161446 prot_P62095 [chloroplast] + 0.00152104 prot_P62100 [chloroplast] + 0.00138054 prot_P62109 [chloroplast] + 0.00172321 prot_P62113 [chloroplast] -> O2, oxygen [chloroplast] + 4 H+, proton [thylakoidLumen] + 2 Plastoquinol-9 [chloroplast]
   Genes: ATTanz_1_CG10190 and ATTanz_1_CG10430 and ATTanz_1_CG11160 and ATTanz_1_CG11450 and ATTanz_1_1G15490 and ATTanz_1_1G42390 and ATTanz_1_1G59910 and ATTanz_1_1G70640 and ATTanz_1_2G14190 and ATTanz_1_2G29960 and ATTanz_1_3G30260 and ATTanz_1_3G46540 and ATTanz_1_4G14150 and AtCg00070 and AtCg00080 and AtCg00220 and AtCg00270 and AtCg00300 and AtCg00550 and AtCg00560 and AtCg00570 and AtCg00580 and AtCg00690 and AtCg00700
   KEGG R09503; MetaNetX MNXR112923

4651. photosystem II, EC 1.10.3.9
   2 H2O, water [chloroplast] + 4 H+, proton [chloroplast] + 4 Photon [chloroplast] + 2 Plastoquinone-9 [chloroplast] + 0.00847227 prot_G00024 [chloroplast] + 0.00585607 prot_G00137 [chloroplast] + 0.00852701 prot_G00232 [chloroplast] + 0.0043989 prot_G00284 [chloroplast] + 0.00411388 prot_G00503 [chloroplast] + 0.00354605 prot_G00579 [chloroplast] + 0.0105973 prot_G00800 [chloroplast] + 0.00334461 prot_G00816 [chloroplast] + 0.00747528 prot_G01199 [chloroplast] + 0.0118793 prot_G01706 [chloroplast] + 0.0170967 prot_G01717 [chloroplast] + 0.0033811 prot_G01722 [chloroplast] + 0.014829 prot_G01779 [chloroplast] + 0.0144323 prot_P56761 [chloroplast] + 0.00342562 prot_P56779 [chloroplast] + 0.00150243 prot_P56781 [chloroplast] + 0.0025454 prot_P56782 [chloroplast] + 0.00239724 prot_P56790 [chloroplast] + 0.00163125 prot_P60129 [chloroplast] + 0.00139477 prot_P61839 [chloroplast] + 0.00161446 prot_P62095 [chloroplast] + 0.00152104 prot_P62100 [chloroplast] + 0.00138054 prot_P62109 [chloroplast] + 0.00172321 prot_P62113 [chloroplast] -> O2, oxygen [chloroplast] + 4 H+, proton [thylakoidLumen] + 2 Plastoquinol-9 [chloroplast]
   Genes: ATTanz_1_CG10190 and ATTanz_1_CG10430 and ATTanz_1_CG11150 and ATTanz_1_CG11460 and ATTanz_1_1G15490 and ATTanz_1_1G42390 and ATTanz_1_1G59910 and ATTanz_1_1G70640 and ATTanz_1_2G14190 and ATTanz_1_2G29960 and ATTanz_1_3G30260 and ATTanz_1_3G46540 and ATTanz_1_4G14150 and AtCg00070 and AtCg00080 and AtCg00220 and AtCg00270 and AtCg00300 and AtCg00550 and AtCg00560 and AtCg00570 and AtCg00580 and AtCg00690 and AtCg00700
   KEGG R09503; MetaNetX MNXR112923

4652. photosystem II, EC 1.10.3.9
   2 H2O, water [chloroplast] + 4 H+, proton [chloroplast] + 4 Photon [chloroplast] + 2 Plastoquinone-9 [chloroplast] + 0.00847227 prot_G00024 [chloroplast] + 0.00585607 prot_G00137 [chloroplast] + 0.00852701 prot_G00232 [chloroplast] + 0.0043989 prot_G00284 [chloroplast] + 0.00411388 prot_G00503 [chloroplast] + 0.00354605 prot_G00579 [chloroplast] + 0.0105973 prot_G00800 [chloroplast] + 0.00334461 prot_G00816 [chloroplast] + 0.00747528 prot_G01199 [chloroplast] + 0.0170967 prot_G01601 [chloroplast] + 0.0033811 prot_G01684 [chloroplast] + 0.0266649 prot_G01696 [chloroplast] + 0.0118793 prot_G01726 [chloroplast] + 0.0144323 prot_P56761 [chloroplast] + 0.00342562 prot_P56779 [chloroplast] + 0.00150243 prot_P56781 [chloroplast] + 0.0025454 prot_P56782 [chloroplast] + 0.00239724 prot_P56790 [chloroplast] + 0.00163125 prot_P60129 [chloroplast] + 0.00139477 prot_P61839 [chloroplast] + 0.00161446 prot_P62095 [chloroplast] + 0.00152104 prot_P62100 [chloroplast] + 0.00138054 prot_P62109 [chloroplast] + 0.00172321 prot_P62113 [chloroplast] -> O2, oxygen [chloroplast] + 4 H+, proton [thylakoidLumen] + 2 Plastoquinol-9 [chloroplast]
   Genes: ATTanz_1_CG10040 and ATTanz_1_CG10590 and ATTanz_1_CG11030 and ATTanz_1_CG11570 and ATTanz_1_1G15490 and ATTanz_1_1G42390 and ATTanz_1_1G59910 and ATTanz_1_1G70640 and ATTanz_1_2G14190 and ATTanz_1_2G29960 and ATTanz_1_3G30260 and ATTanz_1_3G46540 and ATTanz_1_4G14150 and AtCg00070 and AtCg00080 and AtCg00220 and AtCg00270 and AtCg00300 and AtCg00550 and AtCg00560 and AtCg00570 and AtCg00580 and AtCg00690 and AtCg00700
   KEGG R09503; MetaNetX MNXR112923

4653. photosystem II, EC 1.10.3.9
   2 H2O, water [chloroplast] + 4 H+, proton [chloroplast] + 4 Photon [chloroplast] + 2 Plastoquinone-9 [chloroplast] + 0.00847227 prot_G00024 [chloroplast] + 0.00585607 prot_G00137 [chloroplast] + 0.00852701 prot_G00232 [chloroplast] + 0.0043989 prot_G00284 [chloroplast] + 0.00411388 prot_G00503 [chloroplast] + 0.00354605 prot_G00579 [chloroplast] + 0.0105973 prot_G00800 [chloroplast] + 0.00334461 prot_G00816 [chloroplast] + 0.00747528 prot_G01199 [chloroplast] + 0.0118793 prot_G01589 [chloroplast] + 0.0033811 prot_G01636 [chloroplast] + 0.0170967 prot_G01731 [chloroplast] + 0.014829 prot_G01779 [chloroplast] + 0.0144323 prot_P56761 [chloroplast] + 0.00342562 prot_P56779 [chloroplast] + 0.00150243 prot_P56781 [chloroplast] + 0.0025454 prot_P56782 [chloroplast] + 0.00239724 prot_P56790 [chloroplast] + 0.00163125 prot_P60129 [chloroplast] + 0.00139477 prot_P61839 [chloroplast] + 0.00161446 prot_P62095 [chloroplast] + 0.00152104 prot_P62100 [chloroplast] + 0.00138054 prot_P62109 [chloroplast] + 0.00172321 prot_P62113 [chloroplast] -> O2, oxygen [chloroplast] + 4 H+, proton [thylakoidLumen] + 2 Plastoquinol-9 [chloroplast]
   Genes: ATTanz_1_CG10300 and ATTanz_1_CG10430 and ATTanz_1_CG11040 and ATTanz_1_CG11450 and ATTanz_1_1G15490 and ATTanz_1_1G42390 and ATTanz_1_1G59910 and ATTanz_1_1G70640 and ATTanz_1_2G14190 and ATTanz_1_2G29960 and ATTanz_1_3G30260 and ATTanz_1_3G46540 and ATTanz_1_4G14150 and AtCg00070 and AtCg00080 and AtCg00220 and AtCg00270 and AtCg00300 and AtCg00550 and AtCg00560 and AtCg00570 and AtCg00580 and AtCg00690 and AtCg00700
   KEGG R09503; MetaNetX MNXR112923

4654. photosystem II, EC 1.10.3.9
   2 H2O, water [chloroplast] + 4 H+, proton [chloroplast] + 4 Photon [chloroplast] + 2 Plastoquinone-9 [chloroplast] + 0.00847227 prot_G00024 [chloroplast] + 0.00585607 prot_G00137 [chloroplast] + 0.00852701 prot_G00232 [chloroplast] + 0.0043989 prot_G00284 [chloroplast] + 0.00411388 prot_G00503 [chloroplast] + 0.00354605 prot_G00579 [chloroplast] + 0.0105973 prot_G00800 [chloroplast] + 0.00334461 prot_G00816 [chloroplast] + 0.00747528 prot_G01199 [chloroplast] + 0.0118793 prot_G01589 [chloroplast] + 0.0170967 prot_G01601 [chloroplast] + 0.0033811 prot_G01722 [chloroplast] + 0.014829 prot_G01779 [chloroplast] + 0.0144323 prot_P56761 [chloroplast] + 0.00342562 prot_P56779 [chloroplast] + 0.00150243 prot_P56781 [chloroplast] + 0.0025454 prot_P56782 [chloroplast] + 0.00239724 prot_P56790 [chloroplast] + 0.00163125 prot_P60129 [chloroplast] + 0.00139477 prot_P61839 [chloroplast] + 0.00161446 prot_P62095 [chloroplast] + 0.00152104 prot_P62100 [chloroplast] + 0.00138054 prot_P62109 [chloroplast] + 0.00172321 prot_P62113 [chloroplast] -> O2, oxygen [chloroplast] + 4 H+, proton [thylakoidLumen] + 2 Plastoquinol-9 [chloroplast]
   Genes: ATTanz_1_CG10300 and ATTanz_1_CG10430 and ATTanz_1_CG11030 and ATTanz_1_CG11460 and ATTanz_1_1G15490 and ATTanz_1_1G42390 and ATTanz_1_1G59910 and ATTanz_1_1G70640 and ATTanz_1_2G14190 and ATTanz_1_2G29960 and ATTanz_1_3G30260 and ATTanz_1_3G46540 and ATTanz_1_4G14150 and AtCg00070 and AtCg00080 and AtCg00220 and AtCg00270 and AtCg00300 and AtCg00550 and AtCg00560 and AtCg00570 and AtCg00580 and AtCg00690 and AtCg00700
   KEGG R09503; MetaNetX MNXR112923

4655. photosystem II, EC 1.10.3.9
   2 H2O, water [chloroplast] + 4 H+, proton [chloroplast] + 4 Photon [chloroplast] + 2 Plastoquinone-9 [chloroplast] + 0.00847227 prot_G00024 [chloroplast] + 0.00585607 prot_G00137 [chloroplast] + 0.00852701 prot_G00232 [chloroplast] + 0.0043989 prot_G00284 [chloroplast] + 0.00411388 prot_G00503 [chloroplast] + 0.00354605 prot_G00579 [chloroplast] + 0.0105973 prot_G00800 [chloroplast] + 0.00334461 prot_G00816 [chloroplast] + 0.00747528 prot_G01199 [chloroplast] + 0.0033811 prot_G01636 [chloroplast] + 0.0266649 prot_G01698 [chloroplast] + 0.0118793 prot_G01706 [chloroplast] + 0.0170967 prot_G01731 [chloroplast] + 0.0144323 prot_P56761 [chloroplast] + 0.00342562 prot_P56779 [chloroplast] + 0.00150243 prot_P56781 [chloroplast] + 0.0025454 prot_P56782 [chloroplast] + 0.00239724 prot_P56790 [chloroplast] + 0.00163125 prot_P60129 [chloroplast] + 0.00139477 prot_P61839 [chloroplast] + 0.00161446 prot_P62095 [chloroplast] + 0.00152104 prot_P62100 [chloroplast] + 0.00138054 prot_P62109 [chloroplast] + 0.00172321 prot_P62113 [chloroplast] -> O2, oxygen [chloroplast] + 4 H+, proton [thylakoidLumen] + 2 Plastoquinol-9 [chloroplast]
   Genes: ATTanz_1_CG10190 and ATTanz_1_CG10540 and ATTanz_1_CG11040 and ATTanz_1_CG11450 and ATTanz_1_1G15490 and ATTanz_1_1G42390 and ATTanz_1_1G59910 and ATTanz_1_1G70640 and ATTanz_1_2G14190 and ATTanz_1_2G29960 and ATTanz_1_3G30260 and ATTanz_1_3G46540 and ATTanz_1_4G14150 and AtCg00070 and AtCg00080 and AtCg00220 and AtCg00270 and AtCg00300 and AtCg00550 and AtCg00560 and AtCg00570 and AtCg00580 and AtCg00690 and AtCg00700
   KEGG R09503; MetaNetX MNXR112923

4656. photosystem II, EC 1.10.3.9
   2 H2O, water [chloroplast] + 4 H+, proton [chloroplast] + 4 Photon [chloroplast] + 2 Plastoquinone-9 [chloroplast] + 0.00847227 prot_G00024 [chloroplast] + 0.00585607 prot_G00137 [chloroplast] + 0.00852701 prot_G00232 [chloroplast] + 0.0043989 prot_G00284 [chloroplast] + 0.00411388 prot_G00503 [chloroplast] + 0.00354605 prot_G00579 [chloroplast] + 0.0105973 prot_G00800 [chloroplast] + 0.00334461 prot_G00816 [chloroplast] + 0.00747528 prot_G01199 [chloroplast] + 0.0170967 prot_G01601 [chloroplast] + 0.0266649 prot_G01698 [chloroplast] + 0.0118793 prot_G01706 [chloroplast] + 0.0033811 prot_G01722 [chloroplast] + 0.0144323 prot_P56761 [chloroplast] + 0.00342562 prot_P56779 [chloroplast] + 0.00150243 prot_P56781 [chloroplast] + 0.0025454 prot_P56782 [chloroplast] + 0.00239724 prot_P56790 [chloroplast] + 0.00163125 prot_P60129 [chloroplast] + 0.00139477 prot_P61839 [chloroplast] + 0.00161446 prot_P62095 [chloroplast] + 0.00152104 prot_P62100 [chloroplast] + 0.00138054 prot_P62109 [chloroplast] + 0.00172321 prot_P62113 [chloroplast] -> O2, oxygen [chloroplast] + 4 H+, proton [thylakoidLumen] + 2 Plastoquinol-9 [chloroplast]
   Genes: ATTanz_1_CG10190 and ATTanz_1_CG10540 and ATTanz_1_CG11030 and ATTanz_1_CG11460 and ATTanz_1_1G15490 and ATTanz_1_1G42390 and ATTanz_1_1G59910 and ATTanz_1_1G70640 and ATTanz_1_2G14190 and ATTanz_1_2G29960 and ATTanz_1_3G30260 and ATTanz_1_3G46540 and ATTanz_1_4G14150 and AtCg00070 and AtCg00080 and AtCg00220 and AtCg00270 and AtCg00300 and AtCg00550 and AtCg00560 and AtCg00570 and AtCg00580 and AtCg00690 and AtCg00700
   KEGG R09503; MetaNetX MNXR112923

4657. photosystem II, EC 1.10.3.9
   2 H2O, water [chloroplast] + 4 H+, proton [chloroplast] + 4 Photon [chloroplast] + 2 Plastoquinone-9 [chloroplast] + 0.00847227 prot_G00024 [chloroplast] + 0.00585607 prot_G00137 [chloroplast] + 0.00852701 prot_G00232 [chloroplast] + 0.0043989 prot_G00284 [chloroplast] + 0.00411388 prot_G00503 [chloroplast] + 0.00354605 prot_G00579 [chloroplast] + 0.00334461 prot_G00816 [chloroplast] + 0.00721216 prot_G01079 [chloroplast] + 0.0106338 prot_G01365 [chloroplast] + 0.0118793 prot_G01589 [chloroplast] + 0.0033811 prot_G01636 [chloroplast] + 0.0266649 prot_G01696 [chloroplast] + 0.0170967 prot_G01731 [chloroplast] + 0.0144323 prot_P56761 [chloroplast] + 0.00342562 prot_P56779 [chloroplast] + 0.00150243 prot_P56781 [chloroplast] + 0.0025454 prot_P56782 [chloroplast] + 0.00239724 prot_P56790 [chloroplast] + 0.00163125 prot_P60129 [chloroplast] + 0.00139477 prot_P61839 [chloroplast] + 0.00161446 prot_P62095 [chloroplast] + 0.00152104 prot_P62100 [chloroplast] + 0.00138054 prot_P62109 [chloroplast] + 0.00172321 prot_P62113 [chloroplast] -> O2, oxygen [chloroplast] + 4 H+, proton [thylakoidLumen] + 2 Plastoquinol-9 [chloroplast]
   Genes: ATTanz_1_CG10300 and ATTanz_1_CG10590 and ATTanz_1_CG11040 and ATTanz_1_CG11450 and ATTanz_1_1G15490 and ATTanz_1_1G42390 and ATTanz_1_1G59910 and ATTanz_1_1G70640 and ATTanz_1_2G14190 and ATTanz_1_2G29960 and ATTanz_1_3G30260 and ATTanz_1_4G28350 and ATTanz_1_5G66040 and AtCg00070 and AtCg00080 and AtCg00220 and AtCg00270 and AtCg00300 and AtCg00550 and AtCg00560 and AtCg00570 and AtCg00580 and AtCg00690 and AtCg00700
   KEGG R09503; MetaNetX MNXR112923

4658. photosystem II, EC 1.10.3.9
   2 H2O, water [chloroplast] + 4 H+, proton [chloroplast] + 4 Photon [chloroplast] + 2 Plastoquinone-9 [chloroplast] + 0.00847227 prot_G00024 [chloroplast] + 0.00585607 prot_G00137 [chloroplast] + 0.00852701 prot_G00232 [chloroplast] + 0.0043989 prot_G00284 [chloroplast] + 0.00411388 prot_G00503 [chloroplast] + 0.00354605 prot_G00579 [chloroplast] + 0.0105973 prot_G00800 [chloroplast] + 0.00334461 prot_G00816 [chloroplast] + 0.00747528 prot_G01199 [chloroplast] + 0.0170967 prot_G01601 [chloroplast] + 0.0033811 prot_G01684 [chloroplast] + 0.0118793 prot_G01706 [chloroplast] + 0.014829 prot_G01779 [chloroplast] + 0.0144323 prot_P56761 [chloroplast] + 0.00342562 prot_P56779 [chloroplast] + 0.00150243 prot_P56781 [chloroplast] + 0.0025454 prot_P56782 [chloroplast] + 0.00239724 prot_P56790 [chloroplast] + 0.00163125 prot_P60129 [chloroplast] + 0.00139477 prot_P61839 [chloroplast] + 0.00161446 prot_P62095 [chloroplast] + 0.00152104 prot_P62100 [chloroplast] + 0.00138054 prot_P62109 [chloroplast] + 0.00172321 prot_P62113 [chloroplast] -> O2, oxygen [chloroplast] + 4 H+, proton [thylakoidLumen] + 2 Plastoquinol-9 [chloroplast]
   Genes: ATTanz_1_CG10190 and ATTanz_1_CG10430 and ATTanz_1_CG11030 and ATTanz_1_CG11570 and ATTanz_1_1G15490 and ATTanz_1_1G42390 and ATTanz_1_1G59910 and ATTanz_1_1G70640 and ATTanz_1_2G14190 and ATTanz_1_2G29960 and ATTanz_1_3G30260 and ATTanz_1_3G46540 and ATTanz_1_4G14150 and AtCg00070 and AtCg00080 and AtCg00220 and AtCg00270 and AtCg00300 and AtCg00550 and AtCg00560 and AtCg00570 and AtCg00580 and AtCg00690 and AtCg00700
   KEGG R09503; MetaNetX MNXR112923

4659. photosystem II, EC 1.10.3.9
   2 H2O, water [chloroplast] + 4 H+, proton [chloroplast] + 4 Photon [chloroplast] + 2 Plastoquinone-9 [chloroplast] + 0.00847227 prot_G00024 [chloroplast] + 0.00585607 prot_G00137 [chloroplast] + 0.00852701 prot_G00232 [chloroplast] + 0.0043989 prot_G00284 [chloroplast] + 0.00411388 prot_G00503 [chloroplast] + 0.00354605 prot_G00579 [chloroplast] + 0.0105973 prot_G00800 [chloroplast] + 0.00334461 prot_G00816 [chloroplast] + 0.00747528 prot_G01199 [chloroplast] + 0.0118793 prot_G01575 [chloroplast] + 0.0266649 prot_G01619 [chloroplast] + 0.0033811 prot_G01664 [chloroplast] + 0.0167511 prot_G01767 [chloroplast] + 0.0144323 prot_P56761 [chloroplast] + 0.00342562 prot_P56779 [chloroplast] + 0.00150243 prot_P56781 [chloroplast] + 0.0025454 prot_P56782 [chloroplast] + 0.00239724 prot_P56790 [chloroplast] + 0.00163125 prot_P60129 [chloroplast] + 0.00139477 prot_P61839 [chloroplast] + 0.00161446 prot_P62095 [chloroplast] + 0.00152104 prot_P62100 [chloroplast] + 0.00138054 prot_P62109 [chloroplast] + 0.00172321 prot_P62113 [chloroplast] -> O2, oxygen [chloroplast] + 4 H+, proton [thylakoidLumen] + 2 Plastoquinol-9 [chloroplast]
   Genes: ATTanz_1_CG10110 and ATTanz_1_CG10500 and ATTanz_1_CG11260 and ATTanz_1_CG11350 and ATTanz_1_1G15490 and ATTanz_1_1G42390 and ATTanz_1_1G59910 and ATTanz_1_1G70640 and ATTanz_1_2G14190 and ATTanz_1_2G29960 and ATTanz_1_3G30260 and ATTanz_1_3G46540 and ATTanz_1_4G14150 and AtCg00070 and AtCg00080 and AtCg00220 and AtCg00270 and AtCg00300 and AtCg00550 and AtCg00560 and AtCg00570 and AtCg00580 and AtCg00690 and AtCg00700
   KEGG R09503; MetaNetX MNXR112923

4660. photosystem II, EC 1.10.3.9
   2 H2O, water [chloroplast] + 4 H+, proton [chloroplast] + 4 Photon [chloroplast] + 2 Plastoquinone-9 [chloroplast] + 0.00847227 prot_G00024 [chloroplast] + 0.00585607 prot_G00137 [chloroplast] + 0.00852701 prot_G00232 [chloroplast] + 0.0043989 prot_G00284 [chloroplast] + 0.00411388 prot_G00503 [chloroplast] + 0.00354605 prot_G00579 [chloroplast] + 0.0105973 prot_G00800 [chloroplast] + 0.00334461 prot_G00816 [chloroplast] + 0.00747528 prot_G01199 [chloroplast] + 0.0118793 prot_G01575 [chloroplast] + 0.0266649 prot_G01619 [chloroplast] + 0.0170967 prot_G01673 [chloroplast] + 0.0033811 prot_G01765 [chloroplast] + 0.0144323 prot_P56761 [chloroplast] + 0.00342562 prot_P56779 [chloroplast] + 0.00150243 prot_P56781 [chloroplast] + 0.0025454 prot_P56782 [chloroplast] + 0.00239724 prot_P56790 [chloroplast] + 0.00163125 prot_P60129 [chloroplast] + 0.00139477 prot_P61839 [chloroplast] + 0.00161446 prot_P62095 [chloroplast] + 0.00152104 prot_P62100 [chloroplast] + 0.00138054 prot_P62109 [chloroplast] + 0.00172321 prot_P62113 [chloroplast] -> O2, oxygen [chloroplast] + 4 H+, proton [thylakoidLumen] + 2 Plastoquinol-9 [chloroplast]
   Genes: ATTanz_1_CG10110 and ATTanz_1_CG10500 and ATTanz_1_CG11250 and ATTanz_1_CG11360 and ATTanz_1_1G15490 and ATTanz_1_1G42390 and ATTanz_1_1G59910 and ATTanz_1_1G70640 and ATTanz_1_2G14190 and ATTanz_1_2G29960 and ATTanz_1_3G30260 and ATTanz_1_3G46540 and ATTanz_1_4G14150 and AtCg00070 and AtCg00080 and AtCg00220 and AtCg00270 and AtCg00300 and AtCg00550 and AtCg00560 and AtCg00570 and AtCg00580 and AtCg00690 and AtCg00700
   KEGG R09503; MetaNetX MNXR112923

4661. photosystem II, EC 1.10.3.9
   2 H2O, water [chloroplast] + 4 H+, proton [chloroplast] + 4 Photon [chloroplast] + 2 Plastoquinone-9 [chloroplast] + 0.00847227 prot_G00024 [chloroplast] + 0.00585607 prot_G00137 [chloroplast] + 0.00852701 prot_G00232 [chloroplast] + 0.0043989 prot_G00284 [chloroplast] + 0.00411388 prot_G00503 [chloroplast] + 0.00354605 prot_G00579 [chloroplast] + 0.0105973 prot_G00800 [chloroplast] + 0.00334461 prot_G00816 [chloroplast] + 0.00747528 prot_G01199 [chloroplast] + 0.0118793 prot_G01575 [chloroplast] + 0.0266649 prot_G01619 [chloroplast] + 0.0170967 prot_G01731 [chloroplast] + 0.0033811 prot_G01740 [chloroplast] + 0.0144323 prot_P56761 [chloroplast] + 0.00342562 prot_P56779 [chloroplast] + 0.00150243 prot_P56781 [chloroplast] + 0.0025454 prot_P56782 [chloroplast] + 0.00239724 prot_P56790 [chloroplast] + 0.00163125 prot_P60129 [chloroplast] + 0.00139477 prot_P61839 [chloroplast] + 0.00161446 prot_P62095 [chloroplast] + 0.00152104 prot_P62100 [chloroplast] + 0.00138054 prot_P62109 [chloroplast] + 0.00172321 prot_P62113 [chloroplast] -> O2, oxygen [chloroplast] + 4 H+, proton [thylakoidLumen] + 2 Plastoquinol-9 [chloroplast]
   Genes: ATTanz_1_CG10110 and ATTanz_1_CG10500 and ATTanz_1_CG11160 and ATTanz_1_CG11450 and ATTanz_1_1G15490 and ATTanz_1_1G42390 and ATTanz_1_1G59910 and ATTanz_1_1G70640 and ATTanz_1_2G14190 and ATTanz_1_2G29960 and ATTanz_1_3G30260 and ATTanz_1_3G46540 and ATTanz_1_4G14150 and AtCg00070 and AtCg00080 and AtCg00220 and AtCg00270 and AtCg00300 and AtCg00550 and AtCg00560 and AtCg00570 and AtCg00580 and AtCg00690 and AtCg00700
   KEGG R09503; MetaNetX MNXR112923

4662. photosystem II, EC 1.10.3.9
   2 H2O, water [chloroplast] + 4 H+, proton [chloroplast] + 4 Photon [chloroplast] + 2 Plastoquinone-9 [chloroplast] + 0.00847227 prot_G00024 [chloroplast] + 0.00585607 prot_G00137 [chloroplast] + 0.00852701 prot_G00232 [chloroplast] + 0.0043989 prot_G00284 [chloroplast] + 0.00411388 prot_G00503 [chloroplast] + 0.00354605 prot_G00579 [chloroplast] + 0.0105973 prot_G00800 [chloroplast] + 0.00334461 prot_G00816 [chloroplast] + 0.00747528 prot_G01199 [chloroplast] + 0.0118793 prot_G01575 [chloroplast] + 0.0266649 prot_G01619 [chloroplast] + 0.0170967 prot_G01717 [chloroplast] + 0.0033811 prot_G01722 [chloroplast] + 0.0144323 prot_P56761 [chloroplast] + 0.00342562 prot_P56779 [chloroplast] + 0.00150243 prot_P56781 [chloroplast] + 0.0025454 prot_P56782 [chloroplast] + 0.00239724 prot_P56790 [chloroplast] + 0.00163125 prot_P60129 [chloroplast] + 0.00139477 prot_P61839 [chloroplast] + 0.00161446 prot_P62095 [chloroplast] + 0.00152104 prot_P62100 [chloroplast] + 0.00138054 prot_P62109 [chloroplast] + 0.00172321 prot_P62113 [chloroplast] -> O2, oxygen [chloroplast] + 4 H+, proton [thylakoidLumen] + 2 Plastoquinol-9 [chloroplast]
   Genes: ATTanz_1_CG10110 and ATTanz_1_CG10500 and ATTanz_1_CG11150 and ATTanz_1_CG11460 and ATTanz_1_1G15490 and ATTanz_1_1G42390 and ATTanz_1_1G59910 and ATTanz_1_1G70640 and ATTanz_1_2G14190 and ATTanz_1_2G29960 and ATTanz_1_3G30260 and ATTanz_1_3G46540 and ATTanz_1_4G14150 and AtCg00070 and AtCg00080 and AtCg00220 and AtCg00270 and AtCg00300 and AtCg00550 and AtCg00560 and AtCg00570 and AtCg00580 and AtCg00690 and AtCg00700
   KEGG R09503; MetaNetX MNXR112923

4663. photosystem II, EC 1.10.3.9
   2 H2O, water [chloroplast] + 4 H+, proton [chloroplast] + 4 Photon [chloroplast] + 2 Plastoquinone-9 [chloroplast] + 0.00847227 prot_G00024 [chloroplast] + 0.00585607 prot_G00137 [chloroplast] + 0.00852701 prot_G00232 [chloroplast] + 0.0043989 prot_G00284 [chloroplast] + 0.00411388 prot_G00503 [chloroplast] + 0.00354605 prot_G00579 [chloroplast] + 0.0105973 prot_G00800 [chloroplast] + 0.00334461 prot_G00816 [chloroplast] + 0.00747528 prot_G01199 [chloroplast] + 0.0106965 prot_G01588 [chloroplast] + 0.0266649 prot_G01698 [chloroplast] + 0.0170967 prot_G01717 [chloroplast] + 0.0033811 prot_G01740 [chloroplast] + 0.0144323 prot_P56761 [chloroplast] + 0.00342562 prot_P56779 [chloroplast] + 0.00150243 prot_P56781 [chloroplast] + 0.0025454 prot_P56782 [chloroplast] + 0.00239724 prot_P56790 [chloroplast] + 0.00163125 prot_P60129 [chloroplast] + 0.00139477 prot_P61839 [chloroplast] + 0.00161446 prot_P62095 [chloroplast] + 0.00152104 prot_P62100 [chloroplast] + 0.00138054 prot_P62109 [chloroplast] + 0.00172321 prot_P62113 [chloroplast] -> O2, oxygen [chloroplast] + 4 H+, proton [thylakoidLumen] + 2 Plastoquinol-9 [chloroplast]
   Genes: ATTanz_1_CG10360 and ATTanz_1_CG10540 and ATTanz_1_CG11150 and ATTanz_1_CG11160 and ATTanz_1_1G15490 and ATTanz_1_1G42390 and ATTanz_1_1G59910 and ATTanz_1_1G70640 and ATTanz_1_2G14190 and ATTanz_1_2G29960 and ATTanz_1_3G30260 and ATTanz_1_3G46540 and ATTanz_1_4G14150 and AtCg00070 and AtCg00080 and AtCg00220 and AtCg00270 and AtCg00300 and AtCg00550 and AtCg00560 and AtCg00570 and AtCg00580 and AtCg00690 and AtCg00700
   KEGG R09503; MetaNetX MNXR112923

Subsystem: Lightreactions